One subsystem of Path2Models BMID000000140720, a genome-scale metabolic model of Mycobacterium bovis (strain BCG / Pasteur 1173P2): 37 reactions and 49 genes.
The model assigns no subsystems; reactions are grouped by the KEGG pathway of their KEGG reaction, so a group may be only a fragment of its pathway. Arrows are two-way because the pipeline did not curate directions.

1. L-serine hydro-lyase (adding homocysteine; L-cystathionine-forming), EC 4.2.1.22
   H2O + L-cystathionine dizwitterion ⇌ homocysteine zwitterion + L-serine  (intracellular)
   Genes: BCG_1135 or MetaCyc_GJW7_1155_MONOMER
   KEGG R01290

2. O4-succinyl-L-homoserine:hydrogen sulfide S-(3-amino-3-carboxypropyl)transferase, EC 2.5.1.-, 2.5.1.48, 4.2.99.9
   O-succinyl-L-homoserinate(1-) + hydrogen sulfide ⇌ homocysteine zwitterion + succinate(2-)  (intracellular)
   Genes: BCG_0428 or BCG_1137 or MetaCyc_GJW7_434_MONOMER
   KEGG R01288

3. 5-Methyltetrahydrofolate:L-homocysteine S-methyltransferase, EC 2.1.1.13, 2.1.1.14
   L-methionine zwitterion + (6S)-5,6,7,8-tetrahydrofolate ⇌ homocysteine zwitterion + 5-methyltetrahydrofolate(2-)  (intracellular)
   Genes: BCG_2141c or BCG_1194c or BCG_2478 or MetaCyc_GJW7_2167_MONOMER
   KEGG R00946

4. L-cystathionine L-homocysteine-lyase (deaminating; pyruvate-forming), EC 4.4.1.8
   H2O + L-cystathionine dizwitterion ⇌ homocysteine zwitterion + NH4(+) + pyruvate  (intracellular)
   Genes: BCG_0106 or BCG_2310 or MetaCyc_GJW7_1157_MONOMER
   KEGG R01286

5. 5-Methyltetrahydropteroyltri-L-glutamate:L-homocysteine S-methyltransferase, EC 2.1.1.14
   homocysteine zwitterion + 5-methyltetrahydropteroyltri-L-glutamate(4-) ⇌ tetrahydropteroyltri-L-glutamate(4-) + L-methionine zwitterion  (intracellular)
   Genes: BCG_1194c or BCG_2141c or BCG_2478 or MetaCyc_GJW7_1214_MONOMER
   KEGG R04405

6. ATP:L-methionine S-adenosyltransferase, EC 2.5.1.6
   H2O + ATP + L-methionine zwitterion ⇌ diphosphate(3-) + S-adenosyl-L-methionine + phosphate  (intracellular)
   Genes: BCG_1453 or MetaCyc_GJW7_1478_MONOMER
   KEGG R00177

7. S-Adenosyl-L-methionine:L-homocysteine S-methyltransferase, EC 2.1.1.-, 2.1.1.10
   H(+) + S-adenosyl-L-homocysteine + L-methionine zwitterion ⇌ homocysteine zwitterion + S-adenosyl-L-methionine  (intracellular)
   Genes: BCG_2478 or BCG_1194c or BCG_2141c
   KEGG R00650

8. S-adenosyl-L-methionine carboxy-lyase [(5-deoxy-5-adenosyl)(3-aminopropyl)methylsulfonium-forming], EC 4.1.1.50
   H(+) + S-adenosyl-L-methionine ⇌ CO(2) + S-adenosylmethioninaminium  (intracellular)
   KEGG R00178

9. S-adenosylmethioninamine:putrescine 3-aminopropyltransferase, EC 2.5.1.16
   H(+) + spermidine(3+) + 5'-S-methyl-5'-thioadenosine ⇌ putrescine + S-adenosylmethioninaminium  (intracellular)
   Genes: BCG_2625 or MetaCyc_GJW7_2661_MONOMER
   KEGG R01920

10. S-adenosylmethioninamine:spermidine 3-aminopropyltransferase, EC 2.5.1.16, 2.5.1.22
   H(+) + 5'-S-methyl-5'-thioadenosine + spermine(4+) ⇌ spermidine(3+) + S-adenosylmethioninaminium  (intracellular)
   Genes: BCG_2625
   KEGG R02869

11. S-Adenosyl-L-methionine:DNA (cytosine-5-)-methyltransferase, EC 2.1.1.37
   H(+) + a DNA 5-methylcytosine + S-adenosyl-L-homocysteine ⇌ DNA-Cytosines + S-adenosyl-L-methionine  (intracellular)
   Genes: MetaCyc_GJW7_3336_MONOMER
   KEGG R04858

12. S-Adenosyl-L-homocysteine hydrolase, EC 3.3.1.1
   S-adenosyl-L-homocysteine + H2O ⇌ homocysteine zwitterion + adenosine  (intracellular)
   Genes: BCG_3277c or MetaCyc_GJW7_3321_MONOMER
   KEGG R00192

13. O-acetyl-L-homoserine acetate-lyase (L-homocysteine forming), EC 2.5.1.49
   H(+) + thioredoxin + trioxidosulfanidosulfate(1-) + O-acetyl-L-homoserine zwitterion ⇌ homocysteine zwitterion + thioredoxin disulfide + acetate + HSO(3)(-)  (intracellular)
   Genes: BCG_1137 or BCG_3410
   KEGG R02026

14. O3-acetyl-L-serine:hydrogen-sulfide 2-amino-2-carboxyethyltransferase, EC 2.5.1.47, 2.5.1.49, 2.5.1.65, 4.2.99.8
   acetate + L-cysteine zwitterion ⇌ O-acetyl-L-serine zwitterion + hydrogen sulfide  (intracellular)
   Genes: BCG_0900 or BCG_1398 or BCG_2356 or BCG_3743 or MetaCyc_GJW7_915_MONOMER or MetaCyc_GJW7_1422_MONOMER or MetaCyc_GJW7_2386_MONOMER
   KEGG R00897

15. acetyl-CoA:L-serine O-acetyltransferase, EC 2.3.1.30
   CoA + O-acetyl-L-serine zwitterion ⇌ acetyl-CoA(4-) + L-serine  (intracellular)
   Genes: BCG_2357 or MetaCyc_GJW7_2387_MONOMER
   KEGG R00586

16. Acetyl-CoA:L-homoserine O-acetyltransferase, EC 2.3.1.31
   CoA + O-acetyl-L-homoserine zwitterion ⇌ acetyl-CoA(4-) + L-homoserine zwitterion  (intracellular)
   Genes: BCG_3411 or MetaCyc_GJW7_3454_MONOMER
   KEGG R01776

17. L-Homoserine:NAD+ oxidoreductase, EC 1.1.1.3
   H(+) + NADH(2-) + L-aspartate 4-semialdehyde ⇌ L-homoserine zwitterion + NAD(+)  (intracellular)
   Genes: BCG_1354
   KEGG R01773

18. L-homoserine:NADP+ oxidoreductase, EC 1.1.1.3
   H(+) + L-aspartate 4-semialdehyde + NADPH ⇌ L-homoserine zwitterion + NADP(+)  (intracellular)
   Genes: BCG_1354 or MetaCyc_GJW7_1375_MONOMER
   KEGG R01775

19. L-Aspartate-4-semialdehyde:NADP+ oxidoreductase (phosphorylating), EC 1.2.1.11
   H(+) + 4-phosphonato-L-aspartic acid(2-) + NADPH ⇌ L-aspartate 4-semialdehyde + NADP(+) + phosphate  (intracellular)
   Genes: BCG_3768c or MetaCyc_GJW7_3814_MONOMER
   KEGG R02291

20. L-Serine hydro-lyase, EC 4.3.1.17
   2-aminoacrylic acid + H2O ⇌ L-serine  (intracellular)
   Genes: BCG_0100c
   KEGG R00590

21. O3-Acetyl-L-serine acetate-lyase (adding hydrogen sulfide), EC 2.5.1.47, 2.5.1.48
   H(+) + S-sulfo-L-cysteine + acetate ⇌ trioxidosulfanidosulfate(1-) + O-acetyl-L-serine zwitterion  (intracellular)
   Genes: BCG_1398 or MetaCyc_GJW7_915_MONOMER or MetaCyc_GJW7_1422_MONOMER or MetaCyc_GJW7_2386_MONOMER
   KEGG R03132

22. 3-Mercaptopyruvate:cyanide sulfurtransferase, EC 2.8.1.2
   pyruvate + trioxidosulfanidosulfate(1-) ⇌ 3-mercaptopyruvate + HSO(3)(-)  (intracellular)
   Genes: BCG_0867c or BCG_2308 or BCG_3142 or BCG_3312
   KEGG R03105

23. L-Cysteine hydrogen-sulfide-lyase (deaminating; pyruvate-forming), EC 4.1.99.1, 4.4.1.1, 4.4.1.8
   H2O + L-cysteine zwitterion ⇌ H(+) + NH4(+) + pyruvate + hydrogen sulfide  (intracellular)
   Genes: BCG_0106 or BCG_2310
   KEGG R00782

24. O-acetyl-L-homoserine:hydrogen sulfide S-(3-amino-3-carboxypropyl)transferase, EC 2.5.1.49, 4.2.99.10, 4.2.99.8
   O-acetyl-L-homoserine zwitterion + hydrogen sulfide ⇌ homocysteine zwitterion + acetate  (intracellular)
   Genes: BCG_3410 or BCG_1137 or MetaCyc_GJW7_3453_MONOMER
   KEGG R01287

25. O-Acetyl-L-homoserine succinate-lyase (adding cysteine), EC 2.5.1.48, 2.5.1.49, 4.2.99.9
   H(+) + acetate + L-cystathionine dizwitterion ⇌ L-cysteine zwitterion + O-acetyl-L-homoserine zwitterion  (intracellular)
   Genes: BCG_1137
   KEGG R03217

26. O-Succinyl-L-homoserine succinate-lyase (adding cysteine), EC 2.5.1.48, 4.2.99.9
   H(+) + succinate(2-) + L-cystathionine dizwitterion ⇌ L-cysteine zwitterion + O-succinyl-L-homoserinate(1-)  (intracellular)
   Genes: BCG_1137 or MetaCyc_GJW7_1157_MONOMER
   KEGG R03260

27. L-cystathionine cysteine-lyase (deaminating; 2-oxobutanoate-forming), EC 4.4.1.1
   H2O + L-cystathionine dizwitterion ⇌ NH4(+) + 2-oxobutanoate + L-cysteine zwitterion  (intracellular)
   Genes: MetaCyc_GJW7_1155_MONOMER
   KEGG R01001

28. O-Succinyl-L-homoserine succinate-lyase (deaminating; 2-oxobutanoate-forming), EC 2.5.1.48, 4.2.99.9
   H(+) + H2O + O-succinyl-L-homoserinate(1-) ⇌ 2 H(+) + NH4(+) + 2-oxobutanoate + succinate(2-)  (intracellular)
   Genes: BCG_1137 or MetaCyc_GJW7_1157_MONOMER
   KEGG R00999

29. L-Cystine L-Cysteine-lyase (deaminating), EC 4.4.1.1, 4.4.1.8
   H2O + L-cystine zwitterion ⇌ NH4(+) + pyruvate + 3-disulfanyl-L-alanine zwitterion  (intracellular)
   Genes: BCG_0106 or BCG_2310
   KEGG R02408

30. Trimethylaminoacetate:L-homosysteine S-methyltransferase, EC 2.1.1.5
   homocysteine zwitterion + betaine ⇌ N,N-dimethylglycine zwitterion + L-methionine zwitterion  (intracellular)
   Genes: BCG_1194c or BCG_2141c or BCG_2478
   KEGG R02821

31. S-(5-deoxy-D-ribos-5-yl)-L-homocysteine homocysteine-lyase [(4S)-4,5-dihydroxypentan-2,3-dione-forming], EC 4.4.1.21
   homocysteine zwitterion + (S)-4,5-dihydroxypentane-2,3-dione ⇌ S-(5-deoxy-D-ribos-5-yl)-L-homocysteine zwitterion  (intracellular)
   KEGG R01291

32. S-Adenosyl-L-homocysteine homocysteinylribohydrolase, EC 3.2.2.9
   adenine + S-(5-deoxy-D-ribos-5-yl)-L-homocysteine zwitterion ⇌ S-adenosyl-L-homocysteine + H2O  (intracellular)
   Genes: BCG_0124 or MetaCyc_GJW7_130_MONOMER
   KEGG R00194

33. ATP:L-aspartate 4-phosphotransferase, EC 2.7.2.4
   ATP + L-aspartate(1-) ⇌ 4-phosphonato-L-aspartic acid(2-) + ADP  (intracellular)
   Genes: BCG_3769c or MetaCyc_GJW7_3815_MONOMER
   KEGG R00480

34. S-methyl-5'-thioadenosine:phosphate S-methyl-5-thio-alpha-D-ribosyl-transferase, EC 2.4.2.28
   adenine + S-methyl-5-thio-alpha-D-ribose 1-phosphate(2-) ⇌ 5'-S-methyl-5'-thioadenosine + phosphate  (intracellular)
   Genes: BCG_0579 or MetaCyc_GJW7_585_MONOMER
   KEGG R01402

35. Methylthioadenosine methylthioribohydrolase, EC 3.2.2.16, 3.2.2.9
   adenine + 5-S-methyl-5-thio-alpha-D-ribofuranose ⇌ 5'-S-methyl-5'-thioadenosine + H2O  (intracellular)
   Genes: BCG_0124 or MetaCyc_GJW7_130_MONOMER
   KEGG R01401

36. 5-Methylthio-5-deoxy-D-ribose-1-phosphate ketol-isomerase, EC 5.3.1.23
   S-methyl-5-thio-alpha-D-ribose 1-phosphate(2-) ⇌ S-methyl-5-thio-D-ribulose 1-phosphate(2-)  (intracellular)
   KEGG R04420

37. L-cysteate:2-oxoglutarate aminotransferase, EC 2.6.1.1
   2-oxoglutarate + L-cysteate(1-) ⇌ 3-sulfonatopyruvate(2-) + L-glutamate  (intracellular)
   Genes: MetaCyc_GJW7_3672_MONOMER
   KEGG R02433

Genes: BCG_1135, MetaCyc_GJW7_1155_MONOMER, BCG_3769c, MetaCyc_GJW7_3815_MONOMER, BCG_3768c, MetaCyc_GJW7_3814_MONOMER, BCG_1354, MetaCyc_GJW7_1375_MONOMER, BCG_0428, BCG_1137, MetaCyc_GJW7_434_MONOMER, BCG_0579, MetaCyc_GJW7_585_MONOMER, BCG_0124, MetaCyc_GJW7_130_MONOMER, BCG_2625, MetaCyc_GJW7_2661_MONOMER, BCG_2141c, BCG_1194c, BCG_2478, MetaCyc_GJW7_2167_MONOMER, BCG_0106, BCG_2310, MetaCyc_GJW7_1157_MONOMER, MetaCyc_GJW7_1214_MONOMER, BCG_1453, MetaCyc_GJW7_1478_MONOMER, BCG_3277c, MetaCyc_GJW7_3321_MONOMER, BCG_0900, BCG_1398, BCG_2356, BCG_3743, MetaCyc_GJW7_915_MONOMER, MetaCyc_GJW7_1422_MONOMER, MetaCyc_GJW7_2386_MONOMER, BCG_2357, MetaCyc_GJW7_2387_MONOMER, BCG_0100c, BCG_0867c, BCG_2308, BCG_3142, BCG_3312, BCG_3411, MetaCyc_GJW7_3454_MONOMER, BCG_3410, MetaCyc_GJW7_3453_MONOMER, MetaCyc_GJW7_3672_MONOMER, MetaCyc_GJW7_3336_MONOMER

Subsystem: Cysteine and methionine metabolism